Cardiolipin Biosynthesis CL(14:1(9Z)/15:1(9Z)/15:1(11Z)/22:1(11Z)) (SMP0010052, PW010910)

Organism: Saccharomyces cerevisiae
Category: Metabolic

Summary
The biosynthesis of cardiolipin (CL) begins in the endoplasmic reticulum. Glycerone phosphate interacts with an NADPH resulting in the release of NADP and glycerol 3-phosphate. Glycerol 3-phosphate reacts with glycerol-3-phosphate O-acyltransferase resulting in the release of 1-acyl-sn-glycerol 3-phosphate (lysophosphatidic acid or LysoPA). The resulting compound reacts with an acyl-CoA via lysophosphatidate acyltransferase, resulting in the release of a phosphatidic acid (PA or 1,2-diacyl-sn-glycerol 3-phosphate). Phosphatidic acid is transported to the mitochondrial outer membrane. Once in, it gets transported into the mitochondrial inner membrane. The phosphatidic acid reacts with cytidine triphosphate through a phosphatidate cytidyltransferase resulting in the release of a CDP-diacylglycerol (CDP-DG). The resulting compound reacts with a glycerol 3-phosphate through a CDP-diacylglycerol-glycerol-3-phosphate 3-phosphatidyltransferase resulting in the release of cytidine monophosphate and phosphatidylglycerophosphate (PGP). PGP reacts with phosphatidylglycerophosphatase GEP4 resulting in the release of phosphatidylglycerol (PG). PG reacts with a CDP-DG through a cardiolipin synthase resulting in the release of CL and cytidine monophosphate. Cardiolipin remodelling begins with the removal of an acyl chain to form 1-monolysocardiolipin (1-MLCL) via the lipase Cld1p. This is followed by the enzyme Taz1p transferring an acyl chain from a phospholipid (e.g. phosphatidylcholine) to reform cardiolipin.

Reactions and transport
1. Hydrogen Ion + Glycerone phosphate + NADPH => NADP + Glycerol 3-phosphate
2. (2E)-Hexadecenoyl-CoA + Glycerol 3-phosphate => Coenzyme A + 1-palmitoylglycerol 3-phosphate; catalyst: Glycerol-3-phosphate O-acyltransferase (GPT2, SCT1)
3. Palmityl-CoA + 1-palmitoylglycerol 3-phosphate => Coenzyme A + PA(14:1(9Z)/15:1(9Z)); catalyst: oleoyl-CoA: lysophosphatidate acyltransferase (LOA1, ALE1, TGL4, SLC1, TGL5)
4. Transport: PA(14:1(9Z)/15:1(9Z)) [Mitochondrial Outer Membrane] => PA(14:1(9Z)/15:1(9Z)) [Inner Membrane]; transporter: Ups1/Mdm35p heterodimer (UPS1, MDM35)
5. Transport: PA(14:1(9Z)/15:1(9Z)) [Endoplasmic Reticulum] => PA(14:1(9Z)/15:1(9Z)) [Mitochondrial Outer Membrane]; transporter: ERMES COMPLEX (MMM1, MDM12, MDM10, MDM34)
6. Cytidine triphosphate + PA(14:1(9Z)/15:1(9Z)) + Hydrogen Ion => Pyrophosphate + CDP-DG(14:1(9Z)/15:1(9Z)); catalyst: Phosphatidate cytidylyltransferase (CDS1, TAM41); EC 2.7.7.41
7. Glycerol 3-phosphate + CDP-DG(14:1(9Z)/15:1(9Z)) => Cytidine monophosphate + PGP(16:0/16:0) + Hydrogen Ion; catalyst: CDP-diacylglycerol--glycerol-3-phosphate 3-phosphatidyltransferase (PGS1); EC 2.7.8.5
8. Water + PGP(16:0/16:0) => PG(16:0/16:0) + Phosphate; catalyst: Phosphatidylglycerophosphatase GEP4, mitochondrial (GEP4); EC 3.1.3.27
9. PG(16:0/16:0) + CDP-DG(16:0/16:0) => Cytidine monophosphate + Hydrogen Ion + CL(14:1(9Z)/15:1(9Z)/15:1(11Z)/22:1(11Z)); catalyst: Cardiolipin synthase (CMP-forming) (CRD1); EC 2.7.8.41
10. CL(14:1(9Z)/15:1(9Z)/15:1(11Z)/22:1(11Z)) => CL(14:1(9Z)/15:1(9Z)/15:1(11Z)/22:1(11Z)) (the change is not specified)
11. CL(14:1(9Z)/15:1(9Z)/15:1(11Z)/22:1(11Z)) => 1-MLCL(0:0/16:0/16:0/16:0); catalyst: lipase Cldp1 (CENPK1137D_3078)
12. 1-MLCL(0:0/16:0/16:0/16:0) => 2-MLCL(16:0/16:0/16:0/0:0)
13. 2-MLCL(16:0/16:0/16:0/0:0) => 2-MLCL(16:0/16:0/16:0/0:0) (the change is not specified)
14. 2-MLCL(16:0/16:0/16:0/0:0) => CL(14:1(9Z)/15:1(9Z)/15:1(11Z)/22:1(11Z)); catalyst: transacylase Taz1p (CENPK1137D_1833)

Proteins
Glycerol-3-phosphate O-acyltransferase 2 (GPT2, P36148); Glycerol-3-phosphate O-acyltransferase 1 (SCT1, P32784); acyl-CoA:lyso-phospholipid acyltransferase (ALE1, Q08548); Probable 1-acyl-sn-glycerol-3-phosphate acyltransferase (SLC1, P33333); Lipase 4 (TGL4, P36165); Lysophosphatidic acid:oleoyl-CoA acyltransferase 1 (LOA1, Q06508); Lipase 5 (TGL5, Q12043); CDP-diacylglycerol--glycerol-3-phosphate 3-phosphatidyltransferase (PGS1, P25578); Phosphatidate cytidylyltransferase, mitochondrial (TAM41, P53230); Phosphatidylglycerophosphatase GEP4, mitochondrial (GEP4, P38812); Protein UPS1, mitochondrial (UPS1, Q05776); Mitochondrial distribution and morphology protein 34 (MDM34, P53083); Phosphatidate cytidylyltransferase (CDS1, P38221); Mitochondrial distribution and morphology protein 35 (MDM35, O60200); Maintenance of mitochondrial morphology protein 1 (MMM1, P41800); Mitochondrial distribution and morphology protein 10 (MDM10, P18409); Mitochondrial distribution and morphology protein 12 (MDM12, Q92328); Cardiolipin synthase (CMP-forming) (CRD1, Q07560); lipase Cldp1 (CENPK1137D_3078, N1P9W4); transacylase Taz1p (CENPK1137D_1833, N1NWI7)

Metabolites
(2E)-Hexadecenoyl-CoA; 1-MLCL(0:0/16:0/16:0/16:0); 1-palmitoylglycerol 3-phosphate; 2-MLCL(16:0/16:0/16:0/0:0); CDP-DG(14:1(9Z)/15:1(9Z)); CDP-DG(16:0/16:0); CL(14:1(9Z)/15:1(9Z)/15:1(11Z)/22:1(11Z)); Coenzyme A; Cytidine monophosphate; Cytidine triphosphate; Glycerol 3-phosphate; Glycerone phosphate; Hydrogen Ion; NADP; NADPH; PA(14:1(9Z)/15:1(9Z)); PG(16:0/16:0); PGP(16:0/16:0); Palmityl-CoA; Phosphate; Pyrophosphate; Water